Pathway: Carbon fixation pathways in prokaryotes - Calothrix sp. PCC 7507
KEGG pathway calo00720
Organism: Calothrix sp. PCC 7507 (Prokaryotes > Bacteria > Cyanobacteriota > Calothrix)
The steps and any description are KEGG's general ones. This genome's genes are matched to them by orthology.
Class: Metabolism > Energy metabolism

[Reactions]
* Succinate <=> Fumarate. Quinone + Succinate <=> Hydroquinone + Fumarate (R02164, EC 1.3.5.1). Catalysed by succinate dehydrogenase flavoprotein subunit: Cal7507_2832; succinate dehydrogenase cytochrome b subunit: Cal7507_5115.
* Acetyl-CoA => Pyruvate. 2 Reduced ferredoxin + Acetyl-CoA + CO2 + 2 H+ <=> 2 Oxidized ferredoxin + Pyruvate + CoA (R01196, EC 1.2.7.1). Catalysed by pyruvate-ferredoxin/flavodoxin oxidoreductase: Cal7507_5433.
* Acetyl-CoA => Pyruvate. Pyruvate + CoA + Oxidized flavodoxin <=> Acetyl-CoA + CO2 + Reduced flavodoxin (R10866, EC 1.2.8.1). Catalysed by pyruvate-ferredoxin/flavodoxin oxidoreductase: Cal7507_5433.
* Pyruvate => Phosphoenolpyruvate. ATP + Pyruvate + H2O <=> AMP + Phosphoenolpyruvate + Orthophosphate (R00199, EC 2.7.9.2). Catalysed by pyruvate, water dikinase: Cal7507_1974, Cal7507_3457, Cal7507_4645.
* Phosphoenolpyruvate => Oxaloacetate. Orthophosphate + Oxaloacetate <=> H2O + Phosphoenolpyruvate + CO2 (R00345, EC 4.1.1.31). Catalysed by phosphoenolpyruvate carboxylase: Cal7507_6141.
* Oxaloacetate => (S)-Malate. (S)-Malate + NAD+ <=> Oxaloacetate + NADH + H+ (R00342, EC 1.1.1.37). Catalysed by malate dehydrogenase: Cal7507_2202.
